One subsystem of AGORA2 Anaerotruncus colihominis DSM 17241, a genome-scale metabolic model of Anaerotruncus colihominis DSM 17241, version 2.01: 13 reactions and 17 genes.

- S-Adenosyl-L-homocysteine + H2O <=> Adenine + S-Ribosyl-L-homocysteine in the cytosol. S-adenosylhomocysteine nucleosidase reversible (EC 3.2.2.9), encoded by 445972.6.peg.2509.
- S-Ribosyl-L-homocysteine => 4,5-dihydroxy-2,3-pentanedione + L-homocysteine in the cytosol. S-ribosylhomocysteine cleavage enzyme (EC 4.4.1.21), encoded by 445972.6.peg.2213.
- O-Acetyl-L-homoserine + Reduced thioredoxin + thiosulfate(2-) <=> Acetate + H+ + L-homocysteine + Sulfite + Oxidized thioredoxin in the cytosol. O-Acetyl-L-homoserine acetate-lyase (EC 2.5.1.49), encoded by 445972.6.peg.2839 or 445972.6.peg.3224 or 445972.6.peg.3565.
- O-Acetyl-L-serine + Reduced thioredoxin + thiosulfate(2-) <=> Acetate + L-cysteine + H+ + Sulfite + Oxidized thioredoxin in the cytosol. cysteine synthase (Thiosulfate) (EC 2.5.1.47), encoded by 445972.6.peg.2841 or 445972.6.peg.782.
- L-cysteine + H2O => Hydrogen sulfide + Ammonium + Pyruvate in the cytosol. Cysteine Desulfhydrase (EC 4.4.1.1), no gene assigned.
- O-Acetyl-L-serine + Hydrogen sulfide => Acetate + L-cysteine + H+ in the cytosol. cysteine synthase (EC 2.5.1.47), encoded by 445972.6.2841_5.peg or 445972.6.782_5.peg.
- Hydrogen sulfide + O-Succinyl-L-homoserine => H+ + L-homocysteine + Succinate in the cytosol. O-succinylhomoserine lyase (H2S), irreversible (EC 4.2.99.9), encoded by 445972.6.peg.2839 or 445972.6.peg.3224 or 445972.6.peg.3565.
- L-homocysteine + L-serine => L-cystathionine + H2O in the cytosol. Cystathionine Beta-Synthase (EC 4.2.1.22), encoded by 445972.6.2841_5.peg or 445972.6.782_5.peg.
- 5-Methyltetrahydrofolate + L-homocysteine => H+ + L-methionine + 5,6,7,8-Tetrahydrofolate in the cytosol. Methionine Synthase (EC 2.1.1.13), encoded by 445972.6.3249.peg.
- ATP + H2O + L-methionine => S-Adenosyl-L-methionine + phosphate + Diphosphate in the cytosol. Methionine Adenosyltransferase (EC 2.5.1.6), encoded by 445972.6.peg.47.
- Acetyl-CoA + L-homoserine <=> O-Acetyl-L-homoserine + CoA in the cytosol. homoserine O-trans-acetylase (EC 2.3.1.31), encoded by 445972.6.329.peg.
- Acetyl-CoA + L-serine => O-Acetyl-L-serine + CoA in the cytosol. Serine acetyltransferase (EC 2.3.1.30), encoded by 445972.6.3022_4.peg or 445972.6.3271_1.peg or 445972.6.763_1.peg.
- L-serine => Ammonium + Pyruvate in the cytosol. L-Serine Ammonia-Lyase Ec:4.3.1.17, encoded by 445972.6.peg.660 and 445972.6.peg.661.

Genes: 445972.6.peg.2509, 445972.6.peg.2839, 445972.6.peg.3224, 445972.6.peg.3565, 445972.6.2841_5.peg, 445972.6.782_5.peg, 445972.6.peg.2841, 445972.6.peg.782, 445972.6.329.peg, 445972.6.peg.47, 445972.6.3249.peg, 445972.6.peg.2213, 445972.6.3022_4.peg, 445972.6.3271_1.peg, 445972.6.763_1.peg, 445972.6.peg.660, 445972.6.peg.661

Subsystem: Methionine and cysteine metabolism